# De Novo Triacylglycerol Biosynthesis TG(22:1(13Z)/18:4(6Z,9Z,12Z,15Z)/24:1(15Z)) (SMP0172508)

Organism: Rattus norvegicus
Category: Metabolite Pathway / Metabolic
Propagated by homology from SMP0023708

## Description
A triglyceride (TG, triacylglycerol, TAG, or triacylglyceride) is an ester derived from glycerol and three fatty acids. Triglycerides are the main constituents of body fat in humans and other animals, as well as vegetable fat. They are also present in the blood to enable the bidirectional transference of adipose fat and blood glucose from the liver, and are a major component of human skin oils. (Wikipedia) De novo biosynthesis of triglycerides is also known as the phosphatidic acid pathway, and it is mainly associated with the liver and adipose tissue. All membrane-localized enzymes are coloured dark green in the image. First, dihydroxyacetone phosphate (or glycerone phosphate) from glycolysis is used by the cytosolic enzyme glycerol-3-phosphate dehydrogenase [NAD(+)] to synthesize sn-glycerol 3-phosphate. Second, the mitochondrial outer membrane enzyme glycerol-3-phosphate acyltransferase esterifies an acyl-group to the sn-1 position of sn-glycerol 3-phosphate to form 1-acyl-sn-glycerol 3-phosphate (lysophosphatidic acid or LPA). The next three steps are localized to the endoplasmic reticulum membrane. The enzyme 1-acyl-sn-glycerol-3-phosphate acyltransferase converts LPA into phosphatidic acid (1,2-diacyl-sn-glycerol 3-phosphate) by esterifying an acyl-group to the sn-2 position of the glycerol backbone. Next, magnesium-dependent phosphatidate phosphatase catalyzes the conversion of phosphatidic acid into diacylglycerol. Last, the enzyme diacylglycerol O-acyltransferase synthesizes triacylglycerol from diacylglycerol and a fatty acyl-CoA.

## Proteins
Glycerol-3-phosphate dehydrogenase [NAD(+)], cytoplasmic (Gpd1, Q5I0F4)

## Metabolites
Coenzyme A; DG(22:1(13Z)/18:4(6Z,9Z,12Z,15Z)/0:0); Dihydroxyacetone phosphate; Erucoyl-CoA; Glycerol 3-phosphate; Hydrogen Ion; LysoPA(22:1(13Z)/0:0); NAD; NADH; Nervonoyl-CoA; PA(22:1(13Z)/18:4(6Z,9Z,12Z,15Z)); Phosphate; Stearidonoyl-CoA; TG(22:1(13Z)/18:4(6Z,9Z,12Z,15Z)/24:1(15Z)); Water

## Reactions among these elements
1. Dihydroxyacetone phosphate + NADH => Glycerol 3-phosphate + NAD; catalyst: Glycerol-3-phosphate dehydrogenase [NAD(+)], cytoplasmic
2. Erucoyl-CoA + Glycerol 3-phosphate => Coenzyme A + LysoPA(22:1(13Z)/0:0); catalyst: Glycerol-3-phosphate acyltransferase (Gpat2)
3. LysoPA(22:1(13Z)/0:0) + Stearidonoyl-CoA => Coenzyme A + PA(22:1(13Z)/18:4(6Z,9Z,12Z,15Z)); catalyst: 1-Acyl-sn-glycerol-3-phosphate acyltransferase
4. PA(22:1(13Z)/18:4(6Z,9Z,12Z,15Z)) + Water => DG(22:1(13Z)/18:4(6Z,9Z,12Z,15Z)/0:0) + Phosphate; catalyst: Phosphatidate phosphatase
5. DG(22:1(13Z)/18:4(6Z,9Z,12Z,15Z)/0:0) + Nervonoyl-CoA => TG(22:1(13Z)/18:4(6Z,9Z,12Z,15Z)/24:1(15Z)) + Coenzyme A; catalyst: Diacylglycerol O-acyltransferase

## References
PMID 15057822, PMID 22673903